A KEGG organism pathway
Organism: Salmonella enterica subsp. enterica serovar Newport SL254 (Prokaryotes > Bacteria > Enterobacteria > Salmonella)
Genes are placed on KEGG's reference pathway by orthology. The organism may not use every step.

Reaction sequence 1
1. D-Fructose 6-phosphate <=> D-Mannose 6-phosphate. D-Mannose 6-phosphate <=> D-Fructose 6-phosphate (R00772, EC 5.3.1.8). Catalysed by mannose-6-phosphate isomerase: manA (SNSL254_A1576).
2. D-Mannose 6-phosphate <=> D-Mannose 1-phosphate (R01818, EC 5.4.2.8). Catalysed by phosphomannomutase: SNSL254_A2262, cpsG (SNSL254_A2286).
3. D-Mannose 1-phosphate => GDP-mannose. GTP + D-Mannose 1-phosphate <=> Diphosphate + GDP-mannose (R00885, EC 2.7.7.13). Catalysed by mannose-1-phosphate guanylyltransferase: SNSL254_A2263, cpsB (SNSL254_A2287).

Reaction sequence 2
1. GDP-mannose => GDP-4-dehydro-6-deoxy-D-mannose. GDP-mannose <=> GDP-4-dehydro-6-deoxy-D-mannose + H2O (R00888, EC 4.2.1.47). Catalysed by GDPmannose 4,6-dehydratase: gmd (SNSL254_A2291).
2. GDP-4-dehydro-6-deoxy-D-mannose => GDP-L-fucose. GDP-L-fucose + NADP+ <=> GDP-4-dehydro-6-deoxy-D-mannose + NADPH + H+ (R05692, EC 1.1.1.271). Catalysed by GDP-L-fucose synthase: fcl (SNSL254_A2290).

Further reactions
  D-Fructose => D-Fructose 6-phosphate. ATP + D-Fructose <=> ADP + D-Fructose 6-phosphate (R00760, EC 2.7.1.4). Catalysed by fructokinase: SNSL254_A0436.
  D-Fructose 6-phosphate => D-Fructose 1,6-bisphosphate. ATP + D-Fructose 6-phosphate <=> ADP + D-Fructose 1,6-bisphosphate (R00756, EC 2.7.1.11). Catalysed by 6-phosphofructokinase 1: pfkA (SNSL254_A4391); 6-phosphofructokinase 2: pfkB (SNSL254_A1440).
  D-Fructose 1,6-bisphosphate => D-Fructose 6-phosphate. D-Fructose 1,6-bisphosphate + H2O <=> D-Fructose 6-phosphate + Orthophosphate (R00762, EC 3.1.3.11). Catalysed by fructose-1,6-bisphosphatase II: glpX (SNSL254_A3318), glpX1 (SNSL254_A4414); fructose-1,6-bisphosphatase I: fbp (SNSL254_A4780).
  D-Fructose 1,6-bisphosphate <=> D-Glyceraldehyde 3-phosphate. D-Fructose 1,6-bisphosphate <=> Glycerone phosphate + D-Glyceraldehyde 3-phosphate (R01068, EC 4.1.2.13). Catalysed by fructose-bisphosphate aldolase, class II: fbaA (SNSL254_A3308).
  D-Glyceraldehyde 3-phosphate <=> Glycerone phosphate (R01015, EC 5.3.1.1). Catalysed by triosephosphate isomerase (TIM): tpiA (SNSL254_A4410).
  D-Fructose 1-phosphate <=> Glycerone phosphate + D-Glyceraldehyde (R02568, EC 4.1.2.13). Catalysed by fructose-bisphosphate aldolase, class II: fbaA.
  D-Fructose 1-phosphate => D-Fructose 1,6-bisphosphate. ATP + D-Fructose 1-phosphate <=> ADP + D-Fructose 1,6-bisphosphate (R13203, EC 2.7.1.56). Catalysed by 1-phosphofructokinase: fruK (SNSL254_A2397).
  D-Fructose => D-Fructose 1-phosphate. Protein N(pi)-phospho-L-histidine + D-Fructose <=> Protein histidine + D-Fructose 1-phosphate (R03232, EC 2.7.1.202). Catalysed by fructose PTS system EIIBC or EIIC component: SNSL254_A2396, SNSL254_A4139.
  D-Mannose => D-Mannose 6-phosphate. Protein N(pi)-phospho-L-histidine + D-Mannose <=> Protein histidine + D-Mannose 6-phosphate (R02630, EC 2.7.1.191). Catalysed by mannose PTS system EIIA component: SNSL254_A0630; mannose PTS system EIIAB component: manX (SNSL254_A1969); mannose PTS system EIIC component: manY (SNSL254_A1970); mannose PTS system EIID component: manZ (SNSL254_A1971).
  2-(alpha-D-Mannosyl)-3-phosphoglycerate => 2-O-(alpha-D-Mannosyl)-D-glycerate. 2-(alpha-D-Mannosyl)-3-phosphoglycerate + H2O <=> 2-O-(alpha-D-Mannosyl)-D-glycerate + Orthophosphate (R05790, EC 3.1.3.70). Catalysed by mannosyl-3-phosphoglycerate phosphatase: SNSL254_A2149.
  L-Rhamnose <=> L-Rhamnulose (R02437, EC 5.3.1.14). Catalysed by L-rhamnose isomerase: rhaA (SNSL254_A4329).
  L-Rhamnulose => L-Rhamnulose 1-phosphate. ATP + L-Rhamnulose <=> ADP + L-Rhamnulose 1-phosphate (R03014, EC 2.7.1.5). Catalysed by rhamnulokinase: rhaB (SNSL254_A4330).
  L-Rhamnulose 1-phosphate => (S)-Lactaldehyde + Glycerone phosphate. L-Rhamnulose 1-phosphate <=> Glycerone phosphate + (S)-Lactaldehyde (R02263, EC 4.1.2.19). Catalysed by rhamnulose-1-phosphate aldolase: rhaD (SNSL254_A4328).
  L-Rhamnonate => 2-Dehydro-3-deoxy-L-rhamnonate. L-Rhamnonate <=> 2-Dehydro-3-deoxy-L-rhamnonate + H2O (R03774, EC 4.2.1.90). Catalysed by L-rhamnonate dehydratase: SNSL254_A2476.
  2-Dehydro-3-deoxy-L-rhamnonate => (S)-Lactaldehyde. 2-Dehydro-3-deoxy-L-rhamnonate <=> (S)-Lactaldehyde + Pyruvate (R02261, EC 4.1.2.53). Catalysed by 2-dehydro-3-deoxy-L-rhamnonate aldolase: SNSL254_A2474.
  alpha-D-Glucose <=> D-Fructose (R00878, EC 5.3.1.5). Catalysed by xylose isomerase: xylA (SNSL254_A3939).
  D-Sorbitol => Sorbitol 6-phosphate. Protein N(pi)-phospho-L-histidine + D-Sorbitol <=> Protein histidine + Sorbitol 6-phosphate (R05820, EC 2.7.1.198). Catalysed by glucitol/sorbitol PTS system EIIA component: SNSL254_A3036; glucitol/sorbitol PTS system EIIB component: SNSL254_A3035; glucitol/sorbitol PTS system EIIC component: SNSL254_A3034.
  Sorbitol 6-phosphate <=> Sorbose 1-phosphate. Sorbitol 6-phosphate + NADP+ <=> Sorbose 1-phosphate + NADPH + H+ (R03234, EC 1.1.1.-). Catalysed by L-sorbose 1-phosphate reductase: SNSL254_A3319.
  Sorbitol 6-phosphate <=> D-Fructose 6-phosphate. Sorbitol 6-phosphate + NAD+ <=> D-Fructose 6-phosphate + NADH + H+ (R07133, EC 1.1.1.140). Catalysed by sorbitol-6-phosphate 2-dehydrogenase: srlD (SNSL254_A3037).
  L-Fucose <=> L-Fuculose (R03163, EC 5.3.1.25, 5.3.1.3). Catalysed by L-fucose/D-arabinose isomerase: fucI (SNSL254_A3201).
  L-Fuculose => L-Fuculose 1-phosphate. ATP + L-Fuculose <=> ADP + L-Fuculose 1-phosphate (R03241, EC 2.7.1.51). Catalysed by L-fuculokinase: fucK (SNSL254_A3202).
  L-Fuculose 1-phosphate => (S)-Lactaldehyde + Glycerone phosphate. L-Fuculose 1-phosphate <=> Glycerone phosphate + (S)-Lactaldehyde (R02262, EC 4.1.2.17). Catalysed by L-fuculose-phosphate aldolase: fucA (SNSL254_A3197).
  D-Mannitol 1-phosphate <=> D-Fructose 6-phosphate. D-Mannitol 1-phosphate + NAD+ <=> D-Fructose 6-phosphate + NADH + H+ (R00758, EC 1.1.1.17). Catalysed by mannitol-1-phosphate 5-dehydrogenase: mtlD (SNSL254_A3964).
  D-Mannitol 1-phosphate <=> Mannitol. D-Mannitol 1-phosphate + H2O <=> Mannitol + Orthophosphate (R02167, EC 3.1.3.22). Catalysed by mannitol-1-/sugar-/sorbitol-6-phosphatase: SNSL254_A2519; mannitol-1-/sugar-/sorbitol-6-/2-deoxyglucose-6-phosphatase: SNSL254_A1436.
  Mannitol => D-Mannitol 1-phosphate. Protein N(pi)-phospho-L-histidine + Mannitol <=> Protein histidine + D-Mannitol 1-phosphate (R02704, EC 2.7.1.197). Catalysed by mannitol PTS system EIIA component: SNSL254_A3321; mannitol PTS system EIICBA or EIICB component: SNSL254_A3320, SNSL254_A3963.

Name of this pathway: Fructose and mannose metabolism - Salmonella enterica subsp. enterica serovar Newport SL254
KEGG pathway see00051
Class: Metabolism > Carbohydrate metabolism

Modules complete in this genome
  GDP-L-Fuc biosynthesis, GDP-Man => GDP-L-Fuc (M01016)
  GDP-Man biosynthesis, Fru-6P => GDP-Man (M01000)
